One subsystem of Path2Models BMID000000142218, a genome-scale metabolic model of Streptococcus pneumoniae SPN994038: 16 reactions and 18 genes.
The model assigns no subsystems; reactions are grouped by the KEGG pathway of their KEGG reaction, so a group may be only a fragment of its pathway. Arrows are two-way because the pipeline did not curate directions.

reaction | equation | compartment | EC | gene rule | PMID
D-fructose-1,6-bisphosphate D-glyceraldehyde-3-phosphate-lyase (glycerone-phosphate-forming) | D-fructofuranose 1,6-bisphosphate(4-) <-> D-glyceraldehyde 3-phosphate + glycerone phosphate | intracellular | 4.1.2.13 | SPN994038_05430 | -
D-glyceraldehyde-3-phosphate aldose-ketose-isomerase | glycerone phosphate <-> D-glyceraldehyde 3-phosphate | intracellular | 5.3.1.1 | SPN994038_13710 | -
D-Fructose 1-phosphate D-glyceraldehyde-3-phosphate-lyase | D-glyceraldehyde + glycerone phosphate <-> D-fructofuranose 1-phosphate(2-) | intracellular | 4.1.2.13 | SPN994038_05430 | -
Protein-N(pai)-phosphohistidine:sugar N(pai)-phosphotransferase | 2 H(+) + Protein histidine + D-fructofuranose 1-phosphate(2-) <-> beta-D-fructofuranose + Protein N(pi)-phospho-L-histidine | intracellular | 2.7.1.69 | SPN994038_07750 or SPN994038_14070 | -
Protein-N(pai)-phosphohistidine:sugar N(pai)-phosphotransferase | 2 H(+) + D-mannopyranose 6-phosphate(2-) + Protein histidine <-> D-mannopyranose + Protein N(pi)-phospho-L-histidine | intracellular | 2.7.1.69 | SPN994038_01040 or SPN994038_01050 or SPN994038_01060 or SPN994038_01070 or SPN994038_02940 or SPN994038_02950 or SPN994038_02960 | -
ATP:D-mannose 6-phosphotransferase | H(+) + D-mannopyranose 6-phosphate(2-) + ADP <-> D-mannopyranose + ATP | intracellular | 2.7.1.1, 2.7.1.7 | SPN994038_01040 or SPN994038_01050 or SPN994038_01060 or SPN994038_01070 or SPN994038_02940 or SPN994038_02950 or SPN994038_02960 | -
ATP:D-fructose 6-phosphotransferase | H(+) + ADP + beta-D-fructofuranose 6-phosphate(2-) <-> beta-D-fructofuranose + ATP | intracellular | 2.7.1.1, 2.7.1.4 | SPN994038_15000 | -
ATP:D-fructose 1-phosphotransferase | H(+) + ADP + D-fructofuranose 1-phosphate(2-) <-> beta-D-fructofuranose + ATP | intracellular | 2.7.1.3 | SPN994038_07750 or SPN994038_14070 | -
ATP:D-fructose-1-phosphate 6-phosphotransferase | H(+) + D-fructofuranose 1,6-bisphosphate(4-) + ADP <-> ATP + D-fructofuranose 1-phosphate(2-) | intracellular | 2.7.1.56 | SPN994038_07740 | -
L-Fuculose-1-phosphate lactaldehyde-lyase | (S)-lactaldehyde + glycerone phosphate <-> L-fuculose 1-phosphate(2-) | intracellular | 4.1.2.17 | SPN994038_18960 | -
ATP:D-fructose-6-phosphate 1-phosphotransferase | H(+) + D-fructofuranose 1,6-bisphosphate(4-) + ADP <-> ATP + beta-D-fructofuranose 6-phosphate(2-) | intracellular | 2.7.1.11 | SPN994038_07930 | -
D-mannose-6-phosphate aldose-ketose-isomerase | beta-D-fructofuranose 6-phosphate(2-) <-> D-mannopyranose 6-phosphate(2-) | intracellular | 5.3.1.8 | SPN994038_06570 | -
D-Fructose-1,6-bisphosphate 1-phosphohydrolase | H2O + D-fructofuranose 1,6-bisphosphate(4-) <-> beta-D-fructofuranose 6-phosphate(2-) + phosphate | intracellular | 3.1.3.11 | SPN994038_07930 | -
diphosphate:D-fructose-6-phosphate 1-phosphotransferase | H(+) + D-fructofuranose 1,6-bisphosphate(4-) + phosphate <-> diphosphate(3-) + beta-D-fructofuranose 6-phosphate(2-) | intracellular | 2.7.1.90 | SPN994038_07930 | -
ATP:L-rhamnulose 1-phosphotransferase | H(+) + L-rhamnulose 1-phosphate(2-) + ADP <-> L-rhamnulose + ATP | intracellular | 2.7.1.5 | SPN994038_19040 | -
L-fucose aldose-ketose-isomerase | L-fuculose <-> L-fucose | intracellular | 5.3.1.25, 5.3.1.3 | SPN994038_18950 | -

Genes: SPN994038_05430, SPN994038_13710, SPN994038_07930, SPN994038_07750, SPN994038_14070, SPN994038_01040, SPN994038_01050, SPN994038_01060, SPN994038_01070, SPN994038_02940, SPN994038_02950, SPN994038_02960, SPN994038_15000, SPN994038_06570, SPN994038_07740, SPN994038_19040, SPN994038_18960, SPN994038_18950

Subsystem: Fructose and mannose metabolism